Nucleotide metabolism - Clavibacter sepedonicus
KEGG pathway cms01232
Organism: Clavibacter sepedonicus (Prokaryotes > Bacteria > Actinomycetota > Clavibacter)
Projected from a reference pathway through KEGG orthologs, so not all of it need apply to this organism.
Class: Pathway map

Deoxyribonucleotide biosynthesis, ADP/GDP/CDP/UDP => dATP/dGTP/dCTP/dUTP (module M00053, complete in this genome):
(1) ADP => dADP. dADP + Thioredoxin disulfide + H2O <=> Thioredoxin + ADP (R02017, EC 1.17.4.1). Catalysed by ribonucleoside-diphosphate reductase alpha chain: nrdA (CMS2370); ribonucleoside-diphosphate reductase beta chain: nrdB (CMS2369).
(2) dADP <=> dATP. ATP + dADP <=> ADP + dATP (R01137, EC 2.7.4.6). Catalysed by nucleoside-diphosphate kinase: ndk (CMS1820).
(3) New starting compound: GDP => dGDP. dGDP + Thioredoxin disulfide + H2O <=> GDP + Thioredoxin (R02019, EC 1.17.4.1). Catalysed by ribonucleoside-diphosphate reductase alpha chain: nrdA; ribonucleoside-diphosphate reductase beta chain: nrdB.
(4) dGDP <=> dGTP. ATP + dGDP <=> ADP + dGTP (R01857, EC 2.7.4.6). Catalysed by nucleoside-diphosphate kinase: ndk.
(5) New starting compound: CDP => dCDP. dCDP + Thioredoxin disulfide + H2O <=> Thioredoxin + CDP (R02024, EC 1.17.4.1). Catalysed by ribonucleoside-diphosphate reductase alpha chain: nrdA; ribonucleoside-diphosphate reductase beta chain: nrdB.
(6) dCDP <=> dCTP. ATP + dCDP <=> ADP + dCTP (R02326, EC 2.7.4.6). Catalysed by nucleoside-diphosphate kinase: ndk.
(7) New starting compound: UDP <=> dUDP. dUDP + Thioredoxin disulfide + H2O <=> Thioredoxin + UDP (R02018, EC 1.17.4.1). Catalysed by ribonucleoside-diphosphate reductase alpha chain: nrdA; ribonucleoside-diphosphate reductase beta chain: nrdB.
(8) dUDP <=> dUTP. ATP + dUDP <=> ADP + dUTP (R02331, EC 2.7.4.6). Catalysed by nucleoside-diphosphate kinase: ndk.

Pyrimidine deoxyribonucleotide biosynthesis, UDP => dTTP (module M00938, complete in this genome):
(1) UDP <=> dUDP. Reaction R02018 (nrdA, nrdB), as in step 7 of module M00053.
(2) dUDP <=> dUTP. Reaction R02331 (ndk), as in step 8 of module M00053.
(3) dUTP => dUMP. dUTP + H2O <=> dUMP + Diphosphate (R02100, EC 3.6.1.23). Catalysed by dUTP diphosphatase: dut (CMS1640).
(4) dUMP => dTMP. 5,10-Methylenetetrahydrofolate + dUMP + NADPH + H+ <=> Tetrahydrofolate + dTMP + NADP+ (R06613, EC 2.1.1.148). Catalysed by thymidylate synthase (FAD): CMS1197.
(5) dTMP => dTDP. ATP + dTMP <=> ADP + dTDP (R02094, EC 2.7.4.9). Catalysed by dTMP kinase: CMS0188.
(6) dTDP <=> dTTP. ATP + dTDP <=> ADP + dTTP (R02093, EC 2.7.4.6). Catalysed by nucleoside-diphosphate kinase: ndk.

Guanine ribonucleotide biosynthesis, IMP => GDP,GTP (module M00050, complete in this genome):
(1) IMP => Xanthosine 5'-phosphate. IMP + NAD+ + H2O <=> Xanthosine 5'-phosphate + NADH + H+ (R01130, EC 1.1.1.205). Catalysed by IMP dehydrogenase: CMS0533, CMS0535.
(2) Xanthosine 5'-phosphate => GMP. ATP + Xanthosine 5'-phosphate + Ammonia <=> AMP + Diphosphate + GMP (R01230, EC 6.3.5.2). Catalysed by GMP synthase (glutamine-hydrolysing): CMS0540. Alternatively: ATP + Xanthosine 5'-phosphate + L-Glutamine + H2O <=> AMP + Diphosphate + GMP + L-Glutamate (R01231, EC 6.3.5.2). Catalysed by GMP synthase (glutamine-hydrolysing): CMS0540.
(3) GMP <=> GDP. ATP + GMP <=> ADP + GDP (R00332, EC 2.7.4.8). Catalysed by guanylate kinase: gmk (CMS2027).
(4) GDP <=> GTP. ATP + GDP <=> ADP + GTP (R00330, EC 2.7.4.6). Catalysed by nucleoside-diphosphate kinase: ndk.

Pyrimidine ribonucleotide biosynthesis, UMP => UDP/UTP,CDP/CTP (module M00052, complete in this genome):
(1) UMP <=> UDP. ATP + UMP <=> ADP + UDP (R00158, EC 2.7.4.22). Catalysed by uridylate kinase: pyrH (CMS0773).
(2) UDP <=> UTP. ATP + UDP <=> ADP + UTP (R00156, EC 2.7.4.6). Catalysed by nucleoside-diphosphate kinase: ndk.
(3) UTP => CTP. ATP + UTP + Ammonia <=> ADP + Orthophosphate + CTP (R00571, EC 6.3.4.2). Catalysed by CTP synthase: pyrG (CMS1249). Alternatively: ATP + UTP + L-Glutamine + H2O <=> ADP + Orthophosphate + CTP + L-Glutamate (R00573, EC 6.3.4.2). Catalysed by CTP synthase: pyrG.
(4) CTP <=> CDP. ATP + CDP <=> ADP + CTP (R00570, EC 2.7.4.6). Catalysed by nucleoside-diphosphate kinase: ndk.

Adenine ribonucleotide biosynthesis, IMP => ADP,ATP (module M00049, complete in this genome):
(1) IMP => N6-(1,2-Dicarboxyethyl)-AMP. GTP + IMP + L-Aspartate <=> GDP + Orthophosphate + N6-(1,2-Dicarboxyethyl)-AMP (R01135, EC 6.3.4.4). Catalysed by adenylosuccinate synthase: purA (CMS2142).
(2) N6-(1,2-Dicarboxyethyl)-AMP => AMP. N6-(1,2-Dicarboxyethyl)-AMP <=> Fumarate + AMP (R01083, EC 4.3.2.2). Catalysed by adenylosuccinate lyase: purB (CMS3085).
(3) AMP <=> ADP. ATP + AMP <=> 2 ADP (R00127, EC 2.7.4.3). Catalysed by adenylate kinase: CMS0303.
(4) ADP <=> ATP. ATP + NDP <=> ADP + Nucleoside triphosphate (R00331, EC 2.7.4.6). Catalysed by nucleoside-diphosphate kinase: ndk.

Adenine ribonucleotide degradation, AMP => Urate (module M00958, partly present):
(1) AMP => IMP. Reaction R00181. No gene is listed for this step.
(2) IMP => Inosine. IMP + H2O <=> Inosine + Orthophosphate (R01126, EC 3.1.3.5). Catalysed by 5'-nucleotidase: CMS1446; 5'-nucleotidase: CMS0239.
(3) From the substrate of step 1: AMP => Adenosine. AMP + H2O <=> Adenosine + Orthophosphate (R00183, EC 3.1.3.5). Catalysed by 5'-nucleotidase: CMS1446; 5'-nucleotidase: CMS0239.
(4) Adenosine => Inosine. Adenosine + H2O <=> Inosine + Ammonia (R01560, EC 3.5.4.4). Catalysed by adenosine deaminase: add (CMS2855).
(5) Inosine <=> Hypoxanthine. Inosine + Orthophosphate <=> Hypoxanthine + alpha-D-Ribose 1-phosphate (R01863, EC 2.4.2.1). Catalysed by purine-nucleoside phosphorylase: punA (CMS0607).
(6) Hypoxanthine => Xanthine. Reaction R01768 or R01769. No gene is listed for this step.
(7) Xanthine => Urate. Reaction R02103 or R02107. No gene is listed for this step.

Guanine ribonucleotide degradation, GMP => Urate (module M00959, partly present):
(1) GMP => Guanosine. GMP + H2O <=> Guanosine + Orthophosphate (R01227, EC 3.1.3.5). Catalysed by 5'-nucleotidase: CMS1446; 5'-nucleotidase: CMS0239.
(2) Guanosine <=> Guanine. Guanosine + Orthophosphate <=> Guanine + alpha-D-Ribose 1-phosphate (R02147, EC 2.4.2.1). Catalysed by purine-nucleoside phosphorylase: punA.
(3) Guanine => Xanthine. Guanine + H2O <=> Xanthine + Ammonia (R01676, EC 3.5.4.3). Catalysed by guanine deaminase: CMS1312.
(4) Xanthine => Urate. Reaction R02103 or R02107. No gene is listed for this step.

Further reactions:
  Adenine <=> AMP. AMP + Diphosphate <=> Adenine + 5-Phospho-alpha-D-ribose 1-diphosphate (R00190, EC 2.4.2.7). Catalysed by adenine phosphoribosyltransferase: apt (CMS1178), apt (CMS2395).
  Hypoxanthine => IMP. IMP + Diphosphate <=> Hypoxanthine + 5-Phospho-alpha-D-ribose 1-diphosphate (R01132, EC 2.4.2.8). Catalysed by hypoxanthine phosphoribosyltransferase: CMS0098.
  dGTP => Deoxyguanosine. dGTP + H2O <=> Deoxyguanosine + Triphosphate (R01856, EC 3.1.5.1). Catalysed by dGTPase: CMS1556.
  dGMP => Deoxyguanosine. dGMP + H2O <=> Deoxyguanosine + Orthophosphate (R01968, EC 3.1.3.5). Catalysed by 5'-nucleotidase: CMS1446; 5'-nucleotidase: CMS0239.
  Deoxyguanosine <=> Guanine. Deoxyguanosine + Orthophosphate <=> Guanine + 2-Deoxy-D-ribose 1-phosphate (R01969, EC 2.4.2.1). Catalysed by purine-nucleoside phosphorylase: punA.
  Guanine => GMP. GMP + Diphosphate <=> Guanine + 5-Phospho-alpha-D-ribose 1-diphosphate (R01229, EC 2.4.2.8). Catalysed by hypoxanthine phosphoribosyltransferase: CMS0098.
  dGMP <=> dGDP. ATP + dGMP <=> ADP + dGDP (R02090, EC 2.7.4.8). Catalysed by guanylate kinase: gmk.
  Uracil => UMP. UMP + Diphosphate <=> Uracil + 5-Phospho-alpha-D-ribose 1-diphosphate (R00966, EC 2.4.2.9). Catalysed by uracil phosphoribosyltransferase: upp (CMS2546); pyrimidine operon attenuation protein / uracil phosphoribosyltransferase: pyrR (CMS2034).
  UMP => Uridine. UMP + H2O <=> Uridine + Orthophosphate (R00963, EC 3.1.3.5). Catalysed by 5'-nucleotidase: CMS1446; 5'-nucleotidase: CMS0239.
  Uridine => Uracil. Uridine + H2O <=> Uracil + D-Ribose (R01080, EC 3.2.2.3). Catalysed by inosine/uridine nucleosidase: CMS2856.
  CMP => Cytidine. CMP + H2O <=> Cytidine + Orthophosphate (R00511, EC 3.1.3.5). Catalysed by 5'-nucleotidase: CMS1446; 5'-nucleotidase: CMS0239.
  CMP <=> CDP. ATP + CMP <=> ADP + CDP (R00512, EC 2.7.4.25). Catalysed by CMP/dCMP kinase: cmk (CMS1257).
  Cytidine => Uridine. Cytidine + H2O <=> Uridine + Ammonia (R01878, EC 3.5.4.5). Catalysed by cytidine deaminase: CMS2858.
  dUMP => dUDP. ATP + dUMP <=> ADP + dUDP (R02098, EC 2.7.4.9). Catalysed by dTMP kinase: CMS0188.
  dUMP => Deoxyuridine. dUMP + H2O <=> Deoxyuridine + Orthophosphate (R02102, EC 3.1.3.5). Catalysed by 5'-nucleotidase: CMS1446; 5'-nucleotidase: CMS0239.
  Deoxyuridine => dUMP. ATP + Deoxyuridine <=> ADP + dUMP (R02099, EC 2.7.1.21). Catalysed by thymidine kinase: CMS0166.
  dCMP => Deoxycytidine. dCMP + H2O <=> Deoxycytidine + Orthophosphate (R01664, EC 3.1.3.5). Catalysed by 5'-nucleotidase: CMS1446; 5'-nucleotidase: CMS0239.
  dCMP <=> dCDP. ATP + dCMP <=> ADP + dCDP (R01665, EC 2.7.4.25). Catalysed by CMP/dCMP kinase: cmk.
  Deoxycytidine => Deoxyuridine. Deoxycytidine + H2O <=> Deoxyuridine + Ammonia (R02485, EC 3.5.4.5). Catalysed by cytidine deaminase: CMS2858.
  dCTP => dUTP. dCTP + H2O <=> dUTP + Ammonia (R02325, EC 3.5.4.13). Catalysed by dCTP deaminase: dcd (CMS3030).
  dTMP => Thymidine. dTMP + H2O <=> Thymidine + Orthophosphate (R01569, EC 3.1.3.5). Catalysed by 5'-nucleotidase: CMS1446; 5'-nucleotidase: CMS0239.
  Thymidine => dTMP. ATP + Thymidine <=> ADP + dTMP (R01567, EC 2.7.1.21). Catalysed by thymidine kinase: CMS0166.
  Thymidine <=> Thymine. Thymidine + Orthophosphate <=> Thymine + 2-Deoxy-D-ribose 1-phosphate (R01570, EC 2.4.2.4). Catalysed by thymidine phosphorylase: deoA (CMS2857).
  dTTP => dTMP. dTTP + H2O <=> dTMP + Diphosphate (R11323, EC 3.6.1.-). Catalysed by nucleoside triphosphate pyrophosphatase: CMS0611.
  Inosine => Hypoxanthine. Inosine + H2O <=> Hypoxanthine + D-Ribose (R01770, EC 3.2.2.2). Catalysed by inosine/uridine nucleosidase: CMS2856.
  Adenosine <=> Adenine. Adenosine + Orthophosphate <=> Adenine + alpha-D-Ribose 1-phosphate (R01561, EC 2.4.2.1). Catalysed by purine-nucleoside phosphorylase: punA.
  Xanthine => Xanthosine 5'-phosphate. Xanthosine 5'-phosphate + Diphosphate <=> Xanthine + 5-Phospho-alpha-D-ribose 1-diphosphate (R02142, EC 2.4.2.8). Catalysed by hypoxanthine phosphoribosyltransferase: CMS0098.
  Xanthosine 5'-phosphate => Xanthosine. Xanthosine 5'-phosphate + H2O <=> Xanthosine + Orthophosphate (R02719, EC 3.1.3.5). Catalysed by 5'-nucleotidase: CMS1446; 5'-nucleotidase: CMS0239.
  Xanthosine <=> Xanthine. Xanthosine + Orthophosphate <=> Xanthine + alpha-D-Ribose 1-phosphate (R02297, EC 2.4.2.1). Catalysed by purine-nucleoside phosphorylase: punA.
  UTP => UMP. UTP + H2O <=> UMP + Diphosphate (R00662, EC 3.6.1.-). Catalysed by nucleoside triphosphate pyrophosphatase: CMS0611.
  CTP => CMP. CTP + H2O <=> CMP + Diphosphate (R00515, EC 3.6.1.-). Catalysed by nucleoside triphosphate pyrophosphatase: CMS0611.
  XTP => Xanthosine 5'-phosphate. XTP + H2O <=> Xanthosine 5'-phosphate + Diphosphate (R02720, EC 3.6.1.66). Catalysed by XTP/dITP diphosphohydrolase: CMS2099.
  dIDP <=> dITP. ATP + dIDP <=> ADP + dITP (R03530, EC 2.7.4.6). Catalysed by nucleoside-diphosphate kinase: ndk.
  dITP => 2'-Deoxyinosine 5'-phosphate. dITP + H2O <=> 2'-Deoxyinosine 5'-phosphate + Diphosphate (R03531, EC 3.6.1.66). Catalysed by XTP/dITP diphosphohydrolase: CMS2099.
  2'-Deoxyinosine 5'-phosphate => Deoxyinosine. 2'-Deoxyinosine 5'-phosphate + H2O <=> Deoxyinosine + Orthophosphate (R12958, EC 3.1.3.5). Catalysed by 5'-nucleotidase: CMS1446; 5'-nucleotidase: CMS0239.
  Deoxyinosine <=> Hypoxanthine. Deoxyinosine + Orthophosphate <=> Hypoxanthine + 2-Deoxy-D-ribose 1-phosphate (R02748, EC 2.4.2.1). Catalysed by purine-nucleoside phosphorylase: punA.
  IDP <=> ITP. ATP + IDP <=> ADP + ITP (R00722, EC 2.7.4.6). Catalysed by nucleoside-diphosphate kinase: ndk.
  dAMP <=> dADP. ATP + dAMP <=> ADP + dADP (R01547, EC 2.7.4.3). Catalysed by adenylate kinase: CMS0303.
  dAMP => Deoxyadenosine. dAMP + H2O <=> Deoxyadenosine + Orthophosphate (R02088, EC 3.1.3.5). Catalysed by 5'-nucleotidase: CMS1446; 5'-nucleotidase: CMS0239.
  Deoxyadenosine => Deoxyinosine. Deoxyadenosine + H2O <=> Deoxyinosine + Ammonia (R02556, EC 3.5.4.4). Catalysed by adenosine deaminase: add.
  Deoxyadenosine <=> Adenine. Deoxyadenosine + Orthophosphate <=> Adenine + 2-Deoxy-D-ribose 1-phosphate (R02557, EC 2.4.2.1). Catalysed by purine-nucleoside phosphorylase: punA.

Modules complete in this genome:
  Adenine ribonucleotide biosynthesis, IMP => ADP,ATP (M00049)
  Guanine ribonucleotide biosynthesis, IMP => GDP,GTP (M00050)
  Pyrimidine ribonucleotide biosynthesis, UMP => UDP/UTP,CDP/CTP (M00052)
  Deoxyribonucleotide biosynthesis, ADP/GDP/CDP/UDP => dATP/dGTP/dCTP/dUTP (M00053)
  Pyrimidine deoxyribonucleotide biosynthesis, UDP => dTTP (M00938)
